ML_bin_9_pep (JianfengLiu1/Biohydrogen_GEMs_iMeta), a genome-scale metabolic model of an organism or community that the file does not name: subsystems with one or two reactions
The model file names no subsystems; reactions are grouped by the subsystem or pathway that their identifiers have in BiGG, VMH, KEGG or MetaCyc, so a group may be only a fragment of its pathway.

Alternate Carbon
- H+ + L-Lactaldehyde + NADPH <-> 1,3-Propanediol + NADP+ in the cytosol. 1,3-propanediol dehydrogenase, encoded by ML_bin_9_GM000596.
- D-Mannose <-> D-Glucose in the cytosol. Manose epimerase, no gene assigned.

Pantothenate and CoA biosynthesis
- 2-Dehydropantoate <-> 3-Methyl-2-oxobutanoate + Formaldehyde in the cytosol. 2-dehydropantoate formaldehyde-lyase (3-methyl-2-oxobutanoate-forming) (EC 2.1.2.11, 4.1.2.12), encoded by ML_bin_9_GM001319.

Urea cycle and metabolism of amino groups
- 4-Aminobutanal + H2O + NADP+ <-> 4-Aminobutanoate + 2 H+ + NADPH in the cytosol. 4-Aminobutyraldehyde:NAD+ oxidoreductase (EC 1.2.1.3), no gene assigned.

Aminosugars metabolism
- N-Acetyl-D-glucosamine 6-phosphate <-> N-Acetyl-D-glucosamine 1-phosphate in the cytosol. Phosphoacetylglucosamine mutase (EC 5.4.2.3), no gene assigned.

Energy Production and Conversion
- H+ + Pyruvate + Thiamine diphosphate -> CO2 + Hydroxy ethyl Thiamin diphosphate in the cytosol. Acetolactate synthase (EC 2.2.1.6), no gene assigned.
- Acetate + ATP + CoA -> Acetyl-CoA + AMP + Diphosphate in the cytosol. Acetyl-CoA synthetase, no gene assigned.

Fatty Acid Degradation
- H+ + Trans-Hex-2-enoyl-CoA + NADH <-> Hexanoyl-CoA (n-C6:0CoA) + NAD+ in the cytosol. Acyl-CoA dehydrogenase (hexanoyl-CoA) (EC 1.3.1.44), no gene assigned.

Riboflavin metabolism
- FMN C17H19N4O9P + H2O -> Phosphate + Riboflavin C17H20N4O6 in the cytosol. Acid phosphatase (FMN) (EC 3.1.3.102, 3.1.3.2), no gene assigned.

Alternate Carbon, Butanediol Metabolism
- R Acetoin + CoA + NAD+ -> Acetaldehyde + Acetyl-CoA + H+ + NADH in the cytosol. Acetoin dehydrogenase, encoded by ML_bin_9_GM000598 or (ML_bin_9_GM000597 and ML_bin_9_GM000598).

IMP Biosynthesis
- 5-amino-1-(5-phospho-D-ribosyl)imidazole + CO2 <-> 5-amino-1-(5-phospho-D-ribosyl)imidazole-4-carboxylate + H+ in the cytosol. Phosphoribosylaminoimidazole carboxylase (EC 4.1.1.21), encoded by ML_bin_9_GM001609.

Glycerolipid metabolism
- D-Glyceraldehyde + H+ + NADPH <-> Glycerol + NADP+ in the cytosol. Alcohol dehydrogenase  glycerol  NADP (EC 1.1.1.2, 1.1.1.21, 1.1.1.372, 1.1.1.72), no gene assigned.

Ubiquinone and other terpenoid-quinone biosynthesis
- 2-Demethylmenaquinol 8 + S-Adenosyl-L-methionine -> S-Adenosyl-L-homocysteine + 3 H+ + Menaquinone 8 in the cytosol. AMMQLT8_2, no gene assigned.

Nicotinate and nicotinamide metabolism
- L-Aspartate + NAD+ -> 2 H+ + Iminoaspartate + NADH in the cytosol. L-aspartate oxidase (EC 1.4.1.21), encoded by ML_bin_9_GM001126.
- H+ + Nicotinate + 5-Phospho-alpha-D-ribose 1-diphosphate <-> Nicotinate D-ribonucleotide + Diphosphate in the cytosol. NAPRTase (rev) (EC 2.4.2.11), no gene assigned.

Starch and sucrose metabolism
- Cellobiose + H2O <-> 2 D-Glucose in the cytosol. Beta-glucosidase (EC 3.2.1.21, 3.2.1.74), encoded by ML_bin_9_GM000928.
- H2O + Maltose -> 2 D-Glucose in the cytosol. Alpha glucosidase (EC 3.2.1.20), encoded by ML_bin_9_GM001013.

Lysine degradation
- Acetoacetate + Butanoyl-CoA -> Acetoacetyl-CoA + Butyrate (n-C4:0) in the cytosol. BUTCT2, no gene assigned.

Cellulose Metabolism
- Cellobiose + Phosphate <-> D-Glucose 1-phosphate + D-Glucose in the cytosol. Cellobiose phosphorylase (EC 2.4.1.20), encoded by ML_bin_9_GM000857.

Alternate Carbon and Nitrogen source, Amines and Polyamines Metabolism
- Choline sulfate + H2O -> Choline + H+ + Sulfate in the cytosol. CHOLINE-SULFATASE-RXN (EC 3.1.6.6), encoded by ML_bin_9_GM001832.

Pyrimidine metabolism (De novo)
- N-Carbamoyl-L-aspartate + H+ <-> (S)-Dihydroorotate + H2O in the cytosol. DHR_1, no gene assigned.

Fructose and mannose metabolism
- D-Fructose 1-phosphate <-> Dihydroxyacetone phosphate + D-Glyceraldehyde in the cytosol. D Fructose 1 phosphate D glyceraldehyde 3 phosphate lyase (EC 4.1.2.13), encoded by ML_bin_9_GM000594 or ML_bin_9_GM001179.
- GTP + H+ + D-Mannose 1-phosphate -> GDP-D-mannose + Diphosphate in the cytosol. Mannose 1 phosphate guanylyltransferase (EC 2.7.7.13), encoded by ML_bin_9_GM001494.

Iron uptake and metabolism
- Iron (Fe3+) + Pyoverdine P putida specific <-> Ferrypyoverdine P putida KT2440 specific in the extracellular space. Ferripyoverdine complex formation  P putida KT2440 specific, spontaneous (no gene).

Cholesterol metabolism
- Farnesyl diphosphate + Isopentenyl diphosphate -> Geranylgeranyl diphosphate + Diphosphate in the cytosol. Farnesyltranstransferase (EC 2.5.1.29), encoded by ML_bin_9_GM001984.

Galactose metabolism
- Alpha-D-Galactose 1-phosphate + H+ + UTP <-> Diphosphate + UDPgalactose in the cytosol. Galactose 1 phosphate uridylyltransferase (EC 2.7.7.10, 2.7.7.64), encoded by ML_bin_9_GM001422 or ML_bin_9_GM001443.

Alternate Carbon, Ascorbate and Aldarate Metabolism
- D-Glucuronate + H2O + NAD+ <-> D-Glucarate + 2 H+ + NADH in the cytosol. Glucoronate dehydrogenase, no gene assigned.

Glucan Metabolism
- Beta-1,3/1,4-glucan (Barley, n=4, Glc beta1->3,4 Glc) + 3 H2O -> 4 D-Glucose in the cytosol. Glucan hydrolysis by beta-1,4- and beta-1,3 glucosidase, encoded by ML_bin_9_GM000928.
- Beta-1,3/1,4-glucan (Barley, n=6, Glc beta1->3,4 Glc) + 5 H2O -> 6 D-Glucose in the cytosol. Glucan hydrolysis by beta-1,4- and beta-1,3 glucosidase, encoded by ML_bin_9_GM000928.

Nitrogen metabolism
- CO2 + 5,10-Methylenetetrahydrofolate + NADH + Ammonium -> Glycine + NAD+ + 5,6,7,8-Tetrahydrofolate in the cytosol. Glycine cleavage system, cytosol (EC 1.4.4.2, 1.8.1.4, 2.1.2.10), encoded by ML_bin_9_GM001412.

Hydrogen production
- H+ + NADPH <-> Hydrogen + NADP+ in the cytosol. Bidirectional [NiFe] Hydrogenase (EC 1.12.1.3, 1.12.1.5), encoded by ML_bin_9_GM001265.

Citrate cycle (TCA cycle)
- Isocitrate + NAD+ <-> 2-Oxoglutarate + CO2 + NADH in the cytosol. Isocitrate dehydrogenase (NAD) (EC 1.1.1.286, 1.1.1.41), encoded by ML_bin_9_GM000062.

Inorganic polyphosphates metabolism
- H2O + Diphosphate -> 2 Phosphate + H+ in the cytosol. Inorganic diphosphatase, no gene assigned.

Amino acid metabolism: Valine, Leucine and Isoleucine biosynthesis
- (S)-2-Aceto-2-hydroxybutanoate -> (R)-3-Hydroxy-3-methyl-2-oxopentanoate in the cytosol. Ketol-acid reductoisomerase, encoded by ML_bin_9_GM001747.
- (R)-3-Hydroxy-3-methyl-2-oxopentanoate + H+ + NADPH -> (R)-2,3-Dihydroxy-3-methylpentanoate + NADP+ in the cytosol. Ketol-acid reductoisomerase, (R)-2,3-Dihydroxy-3-methylpentanoate forming, encoded by ML_bin_9_GM001747.

Lipids
- Acetyl-CoA + 17 H+ + 6 Malonyl CoA + 12 NADPH -> 6 CO2 + 7 CoA + 5 H2O + 12 NADP+ + Tetradecanoate (n-C14:0) in the cytosol. B-ketoacyl synthetase (n-C14:0) (EC 2.3.1.41), encoded by ML_bin_9_GM000042 or (ML_bin_9_GM000042 and ML_bin_9_GM001688).

Fatty acid elongation
- Acetyl-CoA + 20 H+ + 7 Malonyl CoA + 14 NADPH -> 7 CO2 + 8 CoA + 6 H2O + Hexadecanoate (n-C16:0) + 14 NADP+ in the cytosol. B-ketoacyl synthetase (palmitate, n-C16:0) (EC 2.3.1.41, 2.3.1.85), encoded by ML_bin_9_GM000042 or (ML_bin_9_GM000042 and ML_bin_9_GM001688).

Laminarine Metabolism
- H2O + Laminaribiose -> 2 D-Glucose in the cytosol. Laminaribiase, encoded by ML_bin_9_GM000928.

Terpenoid backbone biosynthesis
- 2-C-methyl-D-erythritol 2,4-cyclodiphosphate + Reduced ferredoxin + H+ <-> Oxidized ferredoxin + 1-hydroxy-2-methyl-2-(E)-butenyl 4-diphosphate + H2O in the cytosol. MECDPDH4E, no gene assigned.

Cysteine and methionine metabolism
- L-Methionine <-> D-Methionine in the cytosol. METRR, no gene assigned.

Oxidoreduction of electron transfer metabolites
- 4.5 H+ [cytosol] + NADH [cytosol] + Ubiquinone-8 [cytosol] -> 3.5 H+ [extracellular space] + NAD+ [cytosol] + Ubiquinol-8 [cytosol]. NADH dehydrogenase (ubiquinone-8 & 3.5 protons) (EC 1.6.5.3), encoded by ML_bin_9_GM001264 and ML_bin_9_GM001265.
- H+ + NADPH + Succinyl-CoA <-> CoA + NADP+ + Succinic semialdehyde in the cytosol. Succinyl-coA reductase (NADPH) (EC 1.2.1.76), no gene assigned.

NAD Metabolism
- ATP + Deamino-NAD+ + L-Glutamine + H2O -> AMP + L-Glutamate + H+ + NAD+ + Diphosphate in the cytosol. Nicotinate-mononucleotide adenylyltransferase (EC 6.3.5.1), encoded by ML_bin_9_GM000103 or ML_bin_9_GM001809.

Other
- H+ + Ammonia <-> Ammonium in the cytosol. Ammomnium proton dissociation, spontaneous (no gene).

Biomass and maintenance functions
- ATP + H2O -> ADP + H+ + Phosphate in the cytosol. Nucleoside-triphosphatase (ATP) (EC 3.6.1.15, 3.6.1.3, 3.6.1.5, 3.6.1.8, 3.6.3.1, 3.6.3.10, 3.6.3.11, 3.6.3.12, 3.6.3.14, 3.6.3.15, 3.6.3.16, 3.6.3.17, 3.6.3.18, 3.6.3.19, 3.6.3.2, 3.6.3.20, 3.6.3.21, 3.6.3.22, 3.6.3.23, 3.6.3.24, 3.6.3.25, 3.6.3.26, 3.6.3.27, 3.6.3.28, 3.6.3.29, 3.6.3.3, 3.6.3.30, 3.6.3.31, 3.6.3.32, 3.6.3.33, 3.6.3.34, 3.6.3.35, 3.6.3.36, 3.6.3.37, 3.6.3.38, 3.6.3.39, 3.6.3.4, 3.6.3.40, 3.6.3.41, 3.6.3.42, 3.6.3.43, 3.6.3.44, 3.6.3.46, 3.6.3.47, 3.6.3.48, 3.6.3.49, 3.6.3.5, 3.6.3.50, 3.6.3.51, 3.6.3.52, 3.6.3.53, 3.6.3.54, 3.6.3.6, 3.6.3.7, 3.6.3.8, 3.6.3.9, 3.6.4.1, 3.6.4.10, 3.6.4.11, 3.6.4.12, 3.6.4.13, 3.6.4.2, 3.6.4.3, 3.6.4.4, 3.6.4.5, 3.6.4.6, 3.6.4.7, 3.6.4.8, 3.6.4.9), encoded by ML_bin_9_GM000322.
- ATP + H2O -> ADP + H+ + Phosphate in the cytosol. ATP maintenance requirement (EC 3.6.1.15, 3.6.1.3, 3.6.1.5), no gene assigned.

Valine, leucine and isoleucine degradation
- 4-Methyl-2-oxopentanoate + CoA + NAD+ <-> CO2 + Isovaleryl-CoA + NADH in the cytosol. 2-oxoisovalerate dehydrogenase (acylating; 4-methyl-2-oxopentaoate) (EC 1.2.1.25), encoded by ML_bin_9_GM000597 or (ML_bin_9_GM000597 and ML_bin_9_GM000598).
- 3-Methyl-2-oxobutanoate + CoA + NAD+ -> CO2 + Isobutyryl-CoA + NADH in the cytosol. 2-oxoisovalerate dehydrogenase (acylating; 3-methyl-2-oxobutanoate) (EC 1.2.1.25), encoded by ML_bin_9_GM000597 or (ML_bin_9_GM000597 and ML_bin_9_GM000598).

TCA cycle
- ATP + Bicarbonate + Pyruvate -> ADP + H+ + Oxaloacetate + Phosphate in the cytosol. Pyruvate carboxylase (EC 6.4.1.1), encoded by ML_bin_9_GM001642.
- Dihydrolipoamide + NAD+ -> H+ + Lipoamide + NADH in the cytosol. Pyruvate dehydrogenase (dihydrolipoamide dehydrogenase) reversible (EC 1.8.1.4), encoded by ML_bin_9_GM000597.

Gluconeogenesis
- S-Acetyldihydrolipoamide + CoA <-> Acetyl-CoA + Dihydrolipoamide in the cytosol. Pyruvate dehydrogenase (dihydrolipoamide) reversible (EC 2.3.1.12, 2.3.1.168), no gene assigned.

CoA Biosynthesis
- D-4'-Phosphopantothenate + ATP + L-Cysteine -> N-((R)-4-Phosphopantothenoyl)-L-cysteine + AMP + H+ + Diphosphate in the cytosol. 4'-Phosphopantothenate:L-cysteine ligase (EC 6.3.2.5), encoded by ML_bin_9_GM002007.

Nucleotides and nucleic acids
- ATP + N2-Formyl-N1-(5-phospho-D-ribosyl)glycinamide + L-Glutamine + H2O -> ADP + 2-(Formamido)-N1-(5-phospho-D-ribosyl)acetamidine + L-Glutamate + 2 H+ + Phosphate in the cytosol. Phosphoribosylformylglycinamidine synthase (EC 6.3.5.3), encoded by ML_bin_9_GM001205.
- ATP + 2-(Formamido)-N1-(5-phospho-D-ribosyl)acetamidine -> ADP + 5-amino-1-(5-phospho-D-ribosyl)imidazole + H+ + Phosphate in the cytosol. Phosphoribosylaminoimidazole synthetase (EC 6.3.3.1), encoded by ML_bin_9_GM001341.

Purine metabolism (De novo)
- ATP + 2-(Formamido)-N1-(5-phospho-D-ribosyl)acetamidine -> ADP + 5-amino-1-(5-phospho-D-ribosyl)imidazole + Phosphate + H+ in the cytosol. Phosphoribosylformylglycinamidine cyclo-ligase (EC 6.3.3.1), encoded by ML_bin_9_GM001341.

Glyoxylate and dicarboxylate metabolism
- Glyoxylate + L-Serine <-> Glycine + Hydroxypyruvate in the cytosol. Serine-glyoxilate aminotransferase (EC 2.6.1.45), encoded by ML_bin_9_GM001563.

Alanine, aspartate and glutamate metabolism
- Pyruvate + L-Serine -> L-Alanine + Hydroxypyruvate in the cytosol. Serine-pyruvate aminotransferase (EC 2.6.1.51), encoded by ML_bin_9_GM001563.

FUM transport
- Fumarate [extracellular space] + Succinate [cytosol] <-> Fumarate [cytosol] + Succinate [extracellular space]. Succinate:fumarate antiporter, no gene assigned.

PEP-dependent transporter
- Phosphoenolpyruvate [cytosol] + Tagatose [extracellular space] -> Pyruvate [cytosol] + D-Tagatose 6-phosphate [cytosol]. TGTpts, no gene assigned.

Folate biosynthesis
- Folate + 2 H+ + 2 NADH -> 2 NAD+ + 5,6,7,8-Tetrahydrofolate in the cytosol. 5,6,7,8-Tetrahydrofolate:NAD+ oxidoreductase (EC 1.5.1.3), no gene assigned.

Thiamine metabolism
- ATP + Thiamin -> AMP + H+ + Thiamine diphosphate in the cytosol. Thiamine diphosphokinase (EC 2.7.6.2), encoded by ML_bin_9_GM001920.

Tryptophan metabolism
- 2-Oxoglutarate + L-Tryptophan <-> L-Glutamate + Indolepyruvate in the cytosol. Tryptophan transaminase (EC 2.6.1.27), encoded by ML_bin_9_GM000560 or ML_bin_9_GM001535.

Aminosugar metabolism
- UDP-N-acetyl-D-glucosamine <-> UDP-N-acetyl-D-galactosamine in the cytosol. UDP-N-acetylglucosamine 4-epimerase (EC 5.1.3.2, 5.1.3.7), no gene assigned.

Cell Wall/Membrane/Envelope Metabolism
- N-Acetyl-D-glucosamine 1-phosphate + UTP + H+ -> Diphosphate + UDP-N-acetyl-D-glucosamine in the cytosol. UDP-N-acetylglucosamine diphosphorylase, encoded by ML_bin_9_GM001056.
- Phosphoenolpyruvate + UDP-N-acetyl-D-glucosamine -> Phosphate + UDP-N-acetyl-3-O-(1-carboxyvinyl)-D-glucosamine in the cytosol. UDP-N-acetylglucosamine 1-carboxyvinyltransferase, encoded by ML_bin_9_GM000743.

Amino sugar and nucleotide sugar metabolism
- H+ + NADH + UDP-N-acetyl-3-O-(1-carboxyvinyl)-D-glucosamine -> NAD+ + UDP-N-acetylmuramate in the cytosol. UAGHD, encoded by ML_bin_9_GM000742.

Channel-type facilitator
- Zinc [extracellular space] -> Zinc [cytosol]. Cation Diffusion Facilitator (Cdf) Tcdb:2.A.4.2.3, encoded by ML_bin_9_GM001310 or ML_bin_9_GM001567.